3,6-anhydro-alpha-L-galactopyranose degradation in Bacteroides caecimuris
Subsystem of I48 (AGStecher/OMM12-Resource), a genome-scale metabolic model of Bacteroides caecimuris. It holds 6 reactions and 4 genes.

1. ATP:2-dehydro-3-deoxy-D-gluconate 6-phosphotransferase (rxn01123_c0), EC 2.7.1.178, 2.7.1.45
   ATP + 2-keto-3-deoxygluconate => H+ + ADP + 2-Keto-3-deoxy-6-phosphogluconate  (cytosol)
   Genes: QQR17208_1
   MetaNetX MNXR97216

2. 2-dehydro-3-deoxy-D-gluconate-6-phosphate D-glyceraldehyde-3-phosphate-lyase (rxn03884_c0), EC 4.1.2.55, 4.1.2.14
   2-Keto-3-deoxy-6-phosphogluconate <=> Pyruvate + Glyceraldehyde3-phosphate  (cytosol)
   KEGG R05605; MetaNetX MNXR97897

3. 2-dehydro-3-deoxy-D-galactonate-6-phosphate D-glyceraldehyde-3-phosphate-lyase (pyruvate-forming) (rxn00783_c0), EC 4.1.2.55, 4.1.2.14
   2-Dehydro-3-deoxy-D-galactonate 6-phosphate <=> Pyruvate + Glyceraldehyde3-phosphate  (cytosol)
   KEGG R01064; MetaNetX MNXR97220

4. D-4-Hydroxy-2-oxoglutarate glyoxylate-lyase (rxn15044_c0), EC 4.1.2.55, 4.1.2.14
   (2R)-2-hydroxy-4-oxopentanedioate <=> Pyruvate + Glyoxalate  (cytosol)
   Genes: QQR16823_1 or QQR16829_1

5. 2-Dehydro-3-deoxy-D-gluconate:NAD+ 5-oxidoreductase (rxn01124_c0), EC 1.1.1.127
   NAD + 2-keto-3-deoxygluconate <=> H+ + NADH + 2,5-Diketo-3-deoxy-D-gluconate  (cytosol)
   Genes: QQR15781_1
   MetaNetX MNXR107048

6. ATP:2-dehydro-3-deoxy-D-gluconate 6-phosphotransferase (rxn15220_c0), EC 2.7.1.178, 2.7.1.45
   ATP + 2-keto-3-deoxygluconate => H+ + ADP + 2-Dehydro-3-deoxy-D-galactonate 6-phosphate  (cytosol)
   Genes: QQR17208_1

Genes: QQR17208_1, QQR15781_1, QQR16823_1, QQR16829_1